Aliivibrio_sp_A23_bc67_testmultiplegenomes (TheMEMOLab/SalmonMicrobialGenomeAtlas_SMGA): Nitrogen metabolism
Organism: an organism or community that the file does not name
7 reactions and 11 genes.
The model file names no subsystems; reactions are grouped by the subsystem or pathway that their identifiers have in BiGG, VMH, KEGG or MetaCyc, so a group may be only a fragment of its pathway.

1. carbonate hydro lyase carbon dioxide forming, EC 4.2.1.1
   H+ + Bicarbonate <=> H2O + CO2  (cytosol)
   Genes: Aliivibrio_sp._A23_bc67__testmultiplegenomes.RAST.CDS.626 or Aliivibrio_sp._A23_bc67__testmultiplegenomes.RAST.CDS.1150

2. ammonia NAD plus oxidoreductase, EC 1.7.1.10, 1.7.99.1
   H2O + Ammonium + NAD+ <=> 2 H+ + NADH + hdxlamn  (cytosol)
   Genes: Aliivibrio_sp._A23_bc67__testmultiplegenomes.RAST.CDS.4018

3. nitrous oxide NAD plus oxidoreductase, EC 1.7.1.14
   H+ + NADH + 2 Nitric oxide => H2O + NAD+ + Nitrous oxide  (cytosol)
   Genes: Aliivibrio_sp._A23_bc67__testmultiplegenomes.RAST.CDS.1012 or Aliivibrio_sp._A23_bc67__testmultiplegenomes.RAST.CDS.1013

4. ammonia ferricytochrome c oxidoreductase, EC 1.7.2.2
   2 H2O + 6 Ferricytochrome c-553 + Ammonium <=> 8 H+ + 6 Ferrocytochrome c-553 + Nitrite  (cytosol)
   Genes: Aliivibrio_sp._A23_bc67__testmultiplegenomes.RAST.CDS.1300

5. NIRBD RXNc, EC 1.6.6.-, 1.7.1.15, 1.7.1.4
   5 H+ + 3 NADH + Nitrite => 2 H2O + Ammonium + 3 NAD+  (cytosol)
   Genes: Aliivibrio_sp._A23_bc67__testmultiplegenomes.RAST.CDS.4046 and (Aliivibrio_sp._A23_bc67__testmultiplegenomes.RAST.CDS.2245 or Aliivibrio_sp._A23_bc67__testmultiplegenomes.RAST.CDS.4048) and (Aliivibrio_sp._A23_bc67__testmultiplegenomes.RAST.CDS.2244 or Aliivibrio_sp._A23_bc67__testmultiplegenomes.RAST.CDS.4047)

6. Nitrite reductase NADPH, EC 1.7.1.4
   5 H+ + 3 NADPH + Nitrite => 2 H2O + Ammonium + 3 NADP+  (cytosol)
   Genes: (Aliivibrio_sp._A23_bc67__testmultiplegenomes.RAST.CDS.2245 or Aliivibrio_sp._A23_bc67__testmultiplegenomes.RAST.CDS.4048) or (Aliivibrio_sp._A23_bc67__testmultiplegenomes.RAST.CDS.2244 or Aliivibrio_sp._A23_bc67__testmultiplegenomes.RAST.CDS.4047)

7. carbamate hydro lyase, EC 3.5.1.110, 4.2.1.104
   2 H+ + cbmt => CO2 + Ammonium  (cytosol)
   Genes: unknown gene

Genes: Aliivibrio_sp._A23_bc67__testmultiplegenomes.RAST.CDS.626, Aliivibrio_sp._A23_bc67__testmultiplegenomes.RAST.CDS.1150, Aliivibrio_sp._A23_bc67__testmultiplegenomes.RAST.CDS.4018, Aliivibrio_sp._A23_bc67__testmultiplegenomes.RAST.CDS.4046, Aliivibrio_sp._A23_bc67__testmultiplegenomes.RAST.CDS.2245, Aliivibrio_sp._A23_bc67__testmultiplegenomes.RAST.CDS.4048, Aliivibrio_sp._A23_bc67__testmultiplegenomes.RAST.CDS.2244, Aliivibrio_sp._A23_bc67__testmultiplegenomes.RAST.CDS.4047, Aliivibrio_sp._A23_bc67__testmultiplegenomes.RAST.CDS.1012, Aliivibrio_sp._A23_bc67__testmultiplegenomes.RAST.CDS.1013, Aliivibrio_sp._A23_bc67__testmultiplegenomes.RAST.CDS.1300